One subsystem of AGORA 1.03 Adlercreutzia equolifaciens DSM 19450, a genome-scale metabolic model of Adlercreutzia equolifaciens DSM 19450: 18 reactions and 9 genes.

- meso-2,6-Diaminoheptanedioate + Water + Nicotinamide adenine dinucleotide phosphate <-> proton + L-2-Amino-6-oxopimelate + Nicotinamide adenine dinucleotide phosphate - reduced + Ammonium in the cytosol. Meso-diaminopimelate D-dehydrogenase, encoded by g.210980.CDS.932.
- 2-Amino-4-hydroxy-6-hydroxymethyl-7,8-dihydropteridine + 4-Aminobenzoate -> Dihydropteroate + Water in the cytosol. dihydropteroate synthase, encoded by g.210980.CDS.1501.
- ATP + Dihydropteroate + L-glutamate(1-) -> ADP + 7,8-Dihydrofolate + proton + hydrogenphosphate in the cytosol. dihydrofolate synthase (EC 6.3.2.12, 6.3.2.17), encoded by g.210980.CDS.1767 and g.210980.CDS.1767.
- 2-Amino-4-hydroxy-6-hydroxymethyl-7,8-dihydropteridine diphosphate + 4-Aminobenzoate -> Dihydropteroate + Diphosphate in the cytosol. dihydropteroate synthase (EC 2.5.1.15), encoded by g.210980.CDS.1501.
- Folate + proton + 2 Nicotinamide adenine dinucleotide phosphate - reduced -> 2 Nicotinamide adenine dinucleotide phosphate + 5,6,7,8-Tetrahydrofolate in the cytosol. tetrahydrofolate NADP oxidoreductase, reversed, no gene assigned.
- ATP + L-glutamate(1-) + 5,6,7,8-Tetrahydrofolate -> ADP + proton + hydrogenphosphate + Tetrahydrofolyl-[Glu](2) in the cytosol. TetrahydrofolateL-glutamate gamma-ligase (ADP-forming) (EC 6.3.2.17), encoded by g.210980.CDS.1767 and g.210980.CDS.1767.
- ATP + Formate + 5,6,7,8-Tetrahydrofolate -> 10-Formyltetrahydrofolate + ADP + hydrogenphosphate in the cytosol. Formate-Tetrahydrofolate Ligase, encoded by g.210980.CDS.1204.
- 10-Formyltetrahydrofolate + ATP + 4 L-glutamate(1-) -> 10-formyltetrahydrofolate-[Glu](5) + ADP + 3 Water + proton + hydrogenphosphate in the cytosol. Folylpolyglutamate Synthetase (10Fthf), encoded by g.210980.CDS.1767 and g.210980.CDS.1767.
- Water + 5,10-Methenyltetrahydrofolate <-> 10-Formyltetrahydrofolate + proton in the cytosol. Methenyltetrahydrofolate Cyclohydrolase (EC 1.5.1.15, 3.5.4.9), encoded by (g.210980.CDS.1339 and g.210980.CDS.1339) or g.210980.CDS.1204.
- 5-Formiminotetrahydrofolate + 2 proton <-> 5,10-Methenyltetrahydrofolate + Ammonium in the cytosol. Formiminotetrahydrofolate Cyclodeaminase (Ec 4.3.1.4), encoded by g.210980.CDS.1973.
- 5,10-Methylenetetrahydrofolate + Nicotinamide adenine dinucleotide phosphate <-> 5,10-Methenyltetrahydrofolate + Nicotinamide adenine dinucleotide phosphate - reduced in the cytosol. Methylenetetrahydrofolate Dehydrogenase (NADP) (EC 1.5.1.5), encoded by g.210980.CDS.1339 and g.210980.CDS.1339.
- 5-formyltetrahydrofolate(2-) + ATP -> ADP + 5,10-Methenyltetrahydrofolate + hydrogenphosphate in the cytosol. 5-Formethyltetrahydrofolate Cyclo-Ligase (EC 6.3.3.2), encoded by g.210980.CDS.780.
- 5-Methyltetrahydrofolate + Nicotinamide adenine dinucleotide phosphate <-> 2 proton + 5,10-Methylenetetrahydrofolate + Nicotinamide adenine dinucleotide phosphate - reduced in the cytosol. methylenetetrahydrofolate reductase NADPH2, encoded by g.210980.CDS.236.
- 5-Methyltetrahydrofolate + Nicotinamide adenine dinucleotide <-> 2 proton + 5,10-Methylenetetrahydrofolate + Nicotinamide adenine dinucleotide - reduced in the cytosol. 5-Methyltetrahydrofolate:NAD+ Oxidoreductase / Ec:1.5.1.20, encoded by g.210980.CDS.236.
- GTP + Water -> Formamidopyrimidine nucleoside triphosphate in the cytosol. GTP 7, 8-8, 9-Dihydrolase (EC 3.5.4.16), encoded by g.210980.CDS.2015.
- Formamidopyrimidine nucleoside triphosphate + Water -> 2,5-Diaminopyrimidine nucleoside triphosphate + Formate + proton in the cytosol. Formamidopyrimidine Nucleoside Triphosphate 7, 8-8, 9-Dihydrolase (EC 3.5.4.16), encoded by g.210980.CDS.2015.
- 2,5-Diaminopyrimidine nucleoside triphosphate -> 2,5-Diamino-6-(5-triphosphoryl-3,4-trihydroxy-2-oxopentyl)- amino-4-oxopyrimidine in the cytosol. GTP 7, 8-8, 9-Dihydrolase (EC 3.5.4.16), encoded by g.210980.CDS.2015.
- 7,8-dihydroneopterin 3-triphosphate(4-) + Water -> 2,5-Diamino-6-(5-triphosphoryl-3,4-trihydroxy-2-oxopentyl)- amino-4-oxopyrimidine in the cytosol. 2-Amino-4-Hydroxy-6- (Erythro-1, 2, 3-Trihydroxypropyl) Dihydropteridine Triphosphate 7, 8-8, 9-Dihydrolase (EC 3.5.4.16), encoded by g.210980.CDS.2015.

Genes: g.210980.CDS.932, g.210980.CDS.1767, g.210980.CDS.1501, g.210980.CDS.1973, g.210980.CDS.780, g.210980.CDS.1204, g.210980.CDS.236, g.210980.CDS.1339, g.210980.CDS.2015

Subsystem: Folate metabolism